One subsystem of iE2348C_1286 (pascalaldo/bigg_models_data), a genome-scale metabolic model of an organism or community that the file does not name: 65 reactions and 50 genes.
The model file names no subsystems; reactions are grouped by the subsystem or pathway that their identifiers have in BiGG, VMH, KEGG or MetaCyc, so a group may be only a fragment of its pathway.

1. enterobacterial common antigen (x4) core oligosaccharide lipid A transport via ABC system (periplasm to extracellular)
   ATP [cytosol] + (enterobacterial common antigen)x4 core oligosaccharide lipid A [periplasm] + H2O [cytosol] -> ADP [cytosol] + (enterobacterial common antigen)x4 core oligosaccharide lipid A [extracellular space] + H+ [cytosol] + Phosphate [cytosol]
   Genes: E2348C_3479 and E2348C_3480 and E2348C_3478 and E2348C_4585 and E2348C_4586

2. enterobacterial common antigen transferase (flippase, cytoplasm to periplasm)
   Undecaprenyl-diphospho N-acetylglucosamine-N-acetylmannosaminuronate-N-acetamido-4,6-dideoxy-D-galactose [cytosol] -> Undecaprenyl-diphospho N-acetylglucosamine-N-acetylmannosaminuronate-N-acetamido-4,6-dideoxy-D-galactose [periplasm]
   Genes: E2348C_4093

3. enterobacterial common antigen polymerase (periplasm)
   2 Undecaprenyl-diphospho N-acetylglucosamine-N-acetylmannosaminuronate-N-acetamido-4,6-dideoxy-D-galactose -> (enterobacterial common antigen)x2 undecaprenyl-diphosphate + H+ + Undecaprenyl diphosphate  (periplasm)
   Genes: E2348C_4095 and E2348C_4086

4. enterobacterial common antigen polymerase (periplasm)
   (enterobacterial common antigen)x2 undecaprenyl-diphosphate + Undecaprenyl-diphospho N-acetylglucosamine-N-acetylmannosaminuronate-N-acetamido-4,6-dideoxy-D-galactose -> (enterobacterial common antigen)x3 undecaprenyl-diphosphate + H+ + Undecaprenyl diphosphate  (periplasm)
   Genes: E2348C_4095 and E2348C_4086

5. enterobacterial common antigen polymerase (periplasm)
   (enterobacterial common antigen)x3 undecaprenyl-diphosphate + Undecaprenyl-diphospho N-acetylglucosamine-N-acetylmannosaminuronate-N-acetamido-4,6-dideoxy-D-galactose -> (enterobacterial common antigen)x4 undecaprenyl-diphosphate + H+ + Undecaprenyl diphosphate  (periplasm)
   Genes: E2348C_4095 and E2348C_4086

6. Lipid A core kinase (periplasm)
   core oligosaccharide lipid A + Undecaprenyl diphosphate -> core oligosaccharide lipid A diphosphate + Undecaprenyl phosphate  (periplasm)
   Genes: E2348C_2321

7. core oligosaccharide lipid A diphosphate transport via ABC system (periplasm to extracellular)
   ATP [cytosol] + core oligosaccharide lipid A diphosphate [periplasm] + H2O [cytosol] -> ADP [cytosol] + core oligosaccharide lipid A diphosphate [extracellular space] + H+ [cytosol] + Phosphate [cytosol]
   Genes: E2348C_3479 and E2348C_3480 and E2348C_3478 and E2348C_4585 and E2348C_4586

8. undecaprenyl phosphate transport (cytoplasm to periplasm)
   Undecaprenyl phosphate [periplasm] -> Undecaprenyl phosphate [cytosol]

9. undecaprenyl phosphate-L-Ara4FN transferase
   Undecaprenyl phosphate + uridine 5''-diphospho-{beta}-4-deoxy-4-formamido-L-arabinose -> undecaprenyl phosphate-4-amino-4-formyl-L-arabinose + UDP  (cytosol)
   Genes: E2348C_2398

10. undecaprenyl phosphate-L-Ara4FN formylase
   H2O + undecaprenyl phosphate-4-amino-4-formyl-L-arabinose -> Formate + undecaprenyl phosphate-4-amino-4-deoxy-L-arabinose  (cytosol)
   Genes: E2348C_2400

11. transport cytoplasm to periplasm
   undecaprenyl phosphate-4-amino-4-deoxy-L-arabinose [cytosol] -> undecaprenyl phosphate-4-amino-4-deoxy-L-arabinose [periplasm]

12. 4-amino-4-deoxy-L-arabinotransferase (LPS lipid A modification, periplasmic face of membrane))
   core oligosaccharide lipid A + undecaprenyl phosphate-4-amino-4-deoxy-L-arabinose -> 4-Amino-4-deoxy-L-arabinose modified core oligosaccharide lipid A + Undecaprenyl phosphate  (periplasm)
   Genes: E2348C_2401

13. arabinose modified core oligosaccharide lipid A transport via ABC system (periplasm to extracellular)
   4-Amino-4-deoxy-L-arabinose modified core oligosaccharide lipid A [periplasm] + ATP [cytosol] + H2O [cytosol] -> 4-Amino-4-deoxy-L-arabinose modified core oligosaccharide lipid A [extracellular space] + ADP [cytosol] + H+ [cytosol] + Phosphate [cytosol]
   Genes: E2348C_3479 and E2348C_3480 and E2348C_3478 and E2348C_4585 and E2348C_4586

14. KDO(2)-lipid IV A transport via ABC system (periplasm to extracellular)
   ATP [cytosol] + H2O [cytosol] + KDO(2)-lipid IV(A) [periplasm] -> ADP [cytosol] + H+ [cytosol] + KDO(2)-lipid IV(A) [extracellular space] + Phosphate [cytosol]
   Genes: E2348C_3479 and E2348C_3480 and E2348C_3478 and E2348C_4585 and E2348C_4586

15. 3-deoxy -D-manno-octulosonic -acid 8-phosphate synthase, EC 2.5.1.55
   D-Arabinose 5-phosphate + H2O + Phosphoenolpyruvate -> 3-Deoxy-D-manno-octulosonate 8-phosphate + Phosphate  (cytosol)
   Genes: E2348C_1338

16. 3-deoxy-manno-octulosonate-8-phosphatase, EC 3.1.3.45
   H2O + 3-Deoxy-D-manno-octulosonate 8-phosphate -> 3-Deoxy-D-manno-2-octulosonate + Phosphate  (cytosol)
   Genes: E2348C_3477

17. 3-deoxy-manno-octulosonate cytidylyltransferase, EC 2.7.7.38
   CTP + 3-Deoxy-D-manno-2-octulosonate -> CMP-3-deoxy-D-manno-octulosonate + Diphosphate  (cytosol)
   Genes: E2348C_0911

18. 3-deoxy-D-manno-octulosonic acid transferase, EC 2.4.99.12
   CMP-3-deoxy-D-manno-octulosonate + 2,3,2'3'-Tetrakis(beta-hydroxymyristoyl)-D-glucosaminyl-1,6-beta-D-glucosamine 1,4'-bisphosphate -> CMP + H+ + KDO-lipid IV(A)  (cytosol)
   Genes: E2348C_3881

19. 3-deoxy-D-manno-octulosonic acid transferase, EC 2.4.99.13
   CMP-3-deoxy-D-manno-octulosonate + KDO-lipid IV(A) -> CMP + H+ + KDO(2)-lipid IV(A)  (cytosol)
   Genes: E2348C_3881

20. Endotoxin Synthesis (lauroyl transferase), EC 2.3.1.241
   Dodecanoyl-ACP (n-C12:0ACP) + KDO(2)-lipid IV(A) -> acyl carrier protein + KDO(2)-lipid IV(A) with laurate  (cytosol)
   Genes: E2348C_1144

21. UDP-N-acetylglucosamine acyltransferase, EC 2.3.1.129
   (R)-3-Hydroxytetradecanoyl-[acyl-carrier protein] + UDP-N-acetyl-D-glucosamine <-> acyl carrier protein + UDP-3-O-(3-hydroxytetradecanoyl)-N-acetylglucosamine  (cytosol)
   Genes: E2348C_1186 and E2348C_0186

22. UDP-3-O-acetylglucosamine deacetylase, EC 3.5.1.108
   H2O + UDP-3-O-(3-hydroxytetradecanoyl)-N-acetylglucosamine -> Acetate + UDP-3-O-(3-hydroxytetradecanoyl)-D-glucosamine  (cytosol)
   Genes: E2348C_0101

23. UDP-3-O-(3-hydroxymyristoyl)glucosamine acyltransferase, EC 2.3.1.191
   (R)-3-Hydroxytetradecanoyl-[acyl-carrier protein] + UDP-3-O-(3-hydroxytetradecanoyl)-D-glucosamine -> acyl carrier protein + H+ + UDP-2,3-bis(3-hydroxytetradecanoyl)glucosamine  (cytosol)
   Genes: E2348C_0184

24. Lipid A disaccaride synthase, EC 2.4.1.182
   2,3-Bis(3-hydroxytetradecanoyl)-beta-D-glucosaminyl 1-phosphate + UDP-2,3-bis(3-hydroxytetradecanoyl)glucosamine -> H+ + Lipid A Disaccharide + UDP  (cytosol)
   Genes: E2348C_0187

25. Tetraacyldisaccharide 4'kinase, EC 2.7.1.130
   ATP + Lipid A Disaccharide -> ADP + H+ + 2,3,2'3'-Tetrakis(beta-hydroxymyristoyl)-D-glucosaminyl-1,6-beta-D-glucosamine 1,4'-bisphosphate  (cytosol)
   Genes: E2348C_0908

26. UDP-sugar hydrolase, EC 3.6.1.54
   H2O + UDP-2,3-bis(3-hydroxytetradecanoyl)glucosamine -> 2 H+ + 2,3-Bis(3-hydroxytetradecanoyl)-beta-D-glucosaminyl 1-phosphate + UMP  (cytosol)
   Genes: E2348C_0457

27. Endotoxin Synthesis (myristoyl transferase), EC 2.3.1.243
   KDO(2)-lipid IV(A) with laurate + Myristoyl-ACP (n-C14:0ACP) -> acyl carrier protein + KDO(2)-lipid (A)  (cytosol)
   Genes: E2348C_1980

28. heptosyltransferase I (LPS core synthesis), EC 2.4
   ADP-L-glycero-D-manno-heptose + KDO(2)-lipid (A) -> ADP + H+ + heptosyl-kdo2-lipidA  (cytosol)
   Genes: E2348C_3869

29. heptosyltransferase II (LPS core synthesis), EC 2
   ADP-L-glycero-D-manno-heptose + heptosyl-kdo2-lipidA -> ADP + H+ + heptosyl-heptosyl-kdo2-lipidA  (cytosol)
   Genes: E2348C_3868

30. LPS heptose kinase I (LPS core synthesis)
   ATP + heptosyl-heptosyl-kdo2-lipidA -> ADP + H+ + phospho-heptosyl-heptosyl-kdo2-lipidA  (cytosol)
   Genes: E2348C_3878

31. heptosyltransferase III (LPS core synthesis)
   ADP-L-glycero-D-manno-heptose + phospho-heptosyl-heptosyl-kdo2-lipidA -> ADP + H+ + heptosyl-phospho-heptosyl-heptosyl-kdo2-lipidA  (cytosol)
   Genes: E2348C_3880

32. LPS heptose kinase II (LPS core synthesis)
   ATP + heptosyl-phospho-heptosyl-heptosyl-kdo2-lipidA -> ADP + H+ + phospho-heptosyl-phospho-heptosyl-heptosyl-kdo2-lipidA  (cytosol)
   Genes: E2348C_3873

33. 3-deoxy-D-manno-octulosonic acid transferase III (LPS core biosynthesis)
   CMP-3-deoxy-D-manno-octulosonate + phospho-heptosyl-phospho-heptosyl-heptosyl-kdo2-lipidA -> CMP + H+ + kdo-phospho-heptosyl-phospho-heptosyl-heptosyl-kdo2-lipidA  (cytosol)
   Genes: E2348C_3872

34. rhamnosyltransferase I (LPS core biosynthesis)
   dTDP-L-rhamnose + kdo-phospho-heptosyl-phospho-heptosyl-heptosyl-kdo2-lipidA -> dTDP + H+ + inner core oligosaccharide lipid A (E coli)  (cytosol)
   Genes: E2348C_3877

35. glucosyltransferase I (LPS core synthesis)
   inner core oligosaccharide lipid A (E coli) + UDPglucose -> glucosyl-inner core oligosaccharide lipid A + H+ + UDP  (cytosol)
   Genes: E2348C_3879

36. galactosyltransferase I (LPS core synthesis)
   glucosyl-inner core oligosaccharide lipid A + UDPglucose -> galactosyl-glucosyl-inner core oligosaccharide lipid A + H+ + UDP  (cytosol)
   Genes: E2348C_3876

37. glucosyltransferase II (LPS core synthesis)
   galactosyl-glucosyl-inner core oligosaccharide lipid A + UDPglucose -> glucosyl-galactosyl-glucosyl-inner core oligosaccharide lipid A + H+ + UDP  (cytosol)
   Genes: E2348C_3875

38. glucosyltransferase III (LPS core synthesis)
   glucosyl-galactosyl-glucosyl-inner core oligosaccharide lipid A + UDPglucose -> glucosyl-glucosyl-galactosyl-glucosyl-inner core oligosaccharide lipid A + H+ + UDP  (cytosol)
   Genes: E2348C_3874

39. heptosyltransferase IV LPS core synthesis, EC 2.4.1.56
   ADP-L-glycero-D-manno-heptose + glucosyl-glucosyl-galactosyl-glucosyl-inner core oligosaccharide lipid A -> ADP + core oligosaccharide lipid A + H+  (cytosol)
   Genes: E2348C_3871

40. core oligosaccharide lipid A transport via ABC system (periplasm)
   ATP [cytosol] + core oligosaccharide lipid A [cytosol] + H2O [cytosol] -> ADP [cytosol] + core oligosaccharide lipid A [periplasm] + H+ [cytosol] + Phosphate [cytosol]
   Genes: E2348C_0907

41. core oligosaccharide lipid A transport via ABC system (periplasm to extracellular)
   ATP [cytosol] + core oligosaccharide lipid A [periplasm] + H2O [cytosol] -> ADP [cytosol] + core oligosaccharide lipid A [extracellular space] + H+ [cytosol] + Phosphate [cytosol]
   Genes: E2348C_3479 and E2348C_3480 and E2348C_3478 and E2348C_4585 and E2348C_4586

42. core oligosaccharide lipid A:hexadecanoate transferase (n-C16:0) (extracellular membrane)
   core oligosaccharide lipid A + H+ + Hexadecanoate (n-C16:0) -> H2O + hepta-acylated core oligosaccharide lipid A (E. coli)  (extracellular space)
   Genes: E2348C_0523

43. lipid A transport via ABC system (periplasm)
   ATP [cytosol] + H2O [cytosol] + KDO(2)-lipid (A) [cytosol] -> ADP [cytosol] + H+ [cytosol] + KDO(2)-lipid (A) [periplasm] + Phosphate [cytosol]
   Genes: E2348C_0907

44. lipid A transport via ABC system (periplasm to extracellular)
   ATP [cytosol] + H2O [cytosol] + KDO(2)-lipid (A) [periplasm] -> ADP [cytosol] + H+ [cytosol] + KDO(2)-lipid (A) [extracellular space] + Phosphate [cytosol]
   Genes: E2348C_3479 and E2348C_3480 and E2348C_3478 and E2348C_4585 and E2348C_4586

45. Lipid A:hexadecanoate transferase (n-C16:0) (extracellular membrane)
   H+ + Hexadecanoate (n-C16:0) + KDO(2)-lipid (A) -> H2O + hepta-acylated KDO(2)-lipid (A)  (extracellular space)
   Genes: E2348C_0523

46. phosphoethanolamine transferase (c-C16:1)
   KDO(2)-lipid (A) + phosphatidylethanolamine (dihexadec-9enoyl, n-C16:1) -> 1,2-Diacyl-sn-glycerol (dihexadec-9-enoyl, n-C16:1) + phosphoethanolamine KDO(2)-lipid (A)  (periplasm)
   Genes: E2348C_3793

47. phosphoethanolamine lipid A transport via ABC system (periplasm to extracellular)
   ATP [cytosol] + phosphoethanolamine KDO(2)-lipid (A) [periplasm] + H2O [cytosol] -> ADP [cytosol] + phosphoethanolamine KDO(2)-lipid (A) [extracellular space] + H+ [cytosol] + Phosphate [cytosol]
   Genes: E2348C_3479 and E2348C_3480 and E2348C_3478 and E2348C_4585 and E2348C_4586

48. phosphoethanolamine transferase (c-C16:1)
   KDO(2)-lipid (A) + phosphatidylethanolamine (dioctadec-11-enoyl, n-C18:1) -> 1,2-Diacyl-sn-glycerol (dioctadec-11-enoyl, n-C18:1) + phosphoethanolamine KDO(2)-lipid (A)  (periplasm)
   Genes: E2348C_3793

49. Endotoxin Synthesis (palmitoleoyl ACP)
   cis-hexadec-9-enoyl-[acyl-carrier protein] (n-C16:1) + KDO(2)-lipid IV(A) -> acyl carrier protein + KDO(2)-lipid IV(A) with palmitoleoyl  (cytosol)
   Genes: E2348C_2571

50. Endotoxin Synthesis (myristoyl transferase)
   KDO(2)-lipid IV(A) with palmitoleoyl + Myristoyl-ACP (n-C14:0ACP) -> acyl carrier protein + cold adapted KDO(2)-lipid (A)  (cytosol)
   Genes: E2348C_1980

51. lipid (cold) A transport via ABC system (periplasm)
   ATP [cytosol] + H2O [cytosol] + cold adapted KDO(2)-lipid (A) [cytosol] -> ADP [cytosol] + H+ [cytosol] + cold adapted KDO(2)-lipid (A) [periplasm] + Phosphate [cytosol]
   Genes: E2348C_0907

52. cold lipid A transport via ABC system (periplasm to extracellular)
   ATP [cytosol] + H2O [cytosol] + cold adapted KDO(2)-lipid (A) [periplasm] -> ADP [cytosol] + H+ [cytosol] + cold adapted KDO(2)-lipid (A) [extracellular space] + Phosphate [cytosol]
   Genes: E2348C_3479 and E2348C_3480 and E2348C_3478 and E2348C_4585 and E2348C_4586

53. O16 antigen (x4) core oligosaccharide lipid A transport via ABC system (periplasm to extracellular)
   ATP [cytosol] + H2O [cytosol] + (O16 antigen)x4 core oligosaccharide lipid A [periplasm] -> ADP [cytosol] + H+ [cytosol] + (O16 antigen)x4 core oligosaccharide lipid A [extracellular space] + Phosphate [cytosol]
   Genes: E2348C_3479 and E2348C_3480 and E2348C_3478 and E2348C_4585 and E2348C_4586

54. rhamanosyl-N-acetylglucosamyl-undecaprenyl diphosphate O-acetyltransferase (LPS O16 antigen biosynthesis)
   Acetyl-CoA + rhamanosyl-N-acetylglucosamyl-undecaprenyl diphosphate -> O-acetyl-rhamanosyl-N-acetylglucosamyl-undecaprenyl diphosphate + CoA  (cytosol)
   Genes: wbbJ

55. glucosyltransferase II (LPS O16 antigen biosynthesis)
   galactofuranosyl-glucosyl-O-acetyl-rhamanosyl-N-acetylglucosamyl-undecaprenyl diphosphate + UDPglucose -> H+ + O16 antigen undecaprenyl diphosphate + UDP  (cytosol)

56. sedoheptulose 7-phosphate isomerase, EC 5.3.1.28
   Sedoheptulose 7-phosphate -> D-Glycero-D-manno-heptose 7-phosphate  (cytosol)
   Genes: E2348C_0219

57. D-glycero-D-manno-heptose 7-phosphate kinase
   ATP + D-Glycero-D-manno-heptose 7-phosphate -> ADP + D-Glycero-D-manno-heptose 1,7-bisphosphate + H+  (cytosol)
   Genes: E2348C_3345

58. D-glycero-D-manno-heptose 1,7-bisphosphate phosphatase
   D-Glycero-D-manno-heptose 1,7-bisphosphate + H2O -> D-Glycero-D-manno-heptose 1-phosphate + Phosphate  (cytosol)
   Genes: E2348C_0206

59. D-glycero-D-manno-hepose 1-phosphate adenyltransferase, EC 2.7.7.70
   ATP + D-Glycero-D-manno-heptose 1-phosphate + H+ -> ADP-D-glycero-D-manno-heptose + Diphosphate  (cytosol)
   Genes: E2348C_3345

60. ADP-D-glycero-D-manno-heptose epimerase, EC 5.1.3.20
   ADP-D-glycero-D-manno-heptose -> ADP-L-glycero-D-manno-heptose  (cytosol)
   Genes: E2348C_3867

61. UDP-glucuronate C-4'' decarboxylase, EC 1.1.1.305
   NAD+ + UDP-D-glucuronate -> CO2 + NADH + UDP-4-keto-pyranose  (cytosol)
   Genes: E2348C_2399

62. UDP-4''-ketopentose:UDP-4-amino-4-deoxy-L-arabinose aminotransferase, EC 2.6.1.87
   L-Glutamate + UDP-4-keto-pyranose <-> 2-Oxoglutarate + uridine 5''-diphospho-{beta}-4-deoxy-4-amino-L-arabinose  (cytosol)
   Genes: E2348C_2397

63. UDP-L-Ara4N formyltransferase, EC 2.1.2.13
   10-Formyltetrahydrofolate + uridine 5''-diphospho-{beta}-4-deoxy-4-amino-L-arabinose -> H+ + 5,6,7,8-Tetrahydrofolate + uridine 5''-diphospho-{beta}-4-deoxy-4-formamido-L-arabinose  (cytosol)
   Genes: E2348C_2399

64. phosphoethanolamine lipid IVa transport via vector periplasm to extracellular
   periplasmic lipid A binding protein + 1' Phosphoethanolamin lipidIVa -> 1' Phosphoethanolamin lipidIVa  (periplasm)
   Genes: (E2348C_3480 and E2348C_4585 and E2348C_4586) or (E2348C_3480 and E2348C_4585 and E2348C_4586 and E2348C_3478)

65. phosphoethanolamine lipid IVa transport via vector periplasm to extracellular
   1' Phosphoethanolamin lipidIVa [periplasm] -> periplasmic lipid A binding protein [periplasm] + 1' Phosphoethanolamin lipidIVa [extracellular space]
   Genes: E2348C_0057 and E2348C_0541

Genes: E2348C_3479, E2348C_3480, E2348C_3478, E2348C_4585, E2348C_4586, E2348C_3867, E2348C_2321, E2348C_0907, E2348C_4095, E2348C_4086, E2348C_4093, E2348C_1144, E2348C_1980, E2348C_2571, E2348C_3876, E2348C_3879, E2348C_3875, E2348C_3874, E2348C_3345, E2348C_0206, E2348C_3878, E2348C_3873, E2348C_3869, E2348C_3868, E2348C_3880, E2348C_0911, E2348C_3477, E2348C_1338, E2348C_2401, E2348C_0523, E2348C_0187, E2348C_3881, E2348C_3872, wbbJ, E2348C_3793, E2348C_3877, E2348C_0219, E2348C_0908, E2348C_0184, E2348C_1186, E2348C_0186, E2348C_2399, E2348C_2397, E2348C_0101, E2348C_2400, E2348C_2398, E2348C_0457, E2348C_3871, E2348C_0057, E2348C_0541

Subsystem: Lipopolysaccharide Biosynthesis / Recycling